outputA (diCenzo-GC/Tn-Core), a genome-scale metabolic model of an organism or community that the file does not name: subsystems with one or two reactions
The model file names no subsystems; reactions are grouped by the subsystem or pathway that their identifiers have in BiGG, VMH, KEGG or MetaCyc, so a group may be only a fragment of its pathway.

pentose phosphate pathway (oxidative branch) I
- NADP + D-glucose-6-phosphate <-> H+ + NADPH + 6-phospho-D-glucono-1-5-lactone in the cytosol. D-Glucose-6-phosphate:NADP+ 1-oxoreductase (EC 1.1.1.363, 1.1.1.49), encoded by smc03070.

D-Glutamine and D-glutamate metabolism
- ATP + L-Alanine + UDP-MurNAc -> H+ + ADP + Phosphate + UDP-N-acetylmuramoyl-L-alanine in the cytosol. UDP-N-acetylmuramate:L-alanine ligase (ADP-forming) (EC 6.3.2.8), encoded by smc01867.
- ATP + D-Glutamate + UDP-N-acetylmuramoyl-L-alanine -> H+ + ADP + Phosphate + UDP-N-acetylmuramoyl-L-alanyl-D-glutamate in the cytosol. UDP-N-acetylmuramoyl-L-alanine:D-glutamate ligase(ADP-forming) (EC 6.3.2.9), encoded by smc01864.

superpathway of chorismate metabolism
- H2O + GTP -> H+ + Formate + 7,8-Dihydroneopterin 3'-triphosphate in the cytosol. GTP 7,8-8,9-dihydrolase (EC 3.5.4.16), encoded by smc01005.

Propanoate metabolism
- ATP + CoA + Propionate <-> ADP + Phosphate + Propionyl-CoA in the cytosol. Propanoate:CoA ligase (ADP-forming) (EC 6.2.1.13), encoded by smc04093.

D-Alanine metabolism
- 2-Oxoglutarate + D-Alanine <-> Pyruvate + D-Glutamate in the cytosol. D-Alanine:2-oxoglutarate aminotransferase (EC 2.6.1.21), encoded by sma0093.
- ATP + 2 D-Alanine -> H+ + ADP + Phosphate + Ala-Ala in the cytosol. D-AlanineD-Alanine ligase (ADP-forming) (EC 6.3.2.4), encoded by smc01871.

Glycerophospholipid metabolism
- Glycerol-3-phosphate + FAD <-> Glycerone-phosphate + FADH2 in the cytosol. sn-Glycerol-3-phosphate:(acceptor) 2-oxidoreductase (EC 1.1.5.3, 1.1.99.5), encoded by smc02520.

Glycerolipid metabolism
- NAD + Glycerol <-> H+ + NADH + D-Glyceraldehyde in the cytosol. Glycerol:NAD+ oxidoreductase (EC 1.1.1.-, 1.1.1.1, 1.1.1.21), encoded by smc04270.
- ATP + Glycerol <-> ADP + Glycerol-3-phosphate in the cytosol. ATP:glycerol 3-phosphotransferase (EC 2.7.1.30), encoded by smb21009.

superpathway of (Kdo)2-lipid A biosynthesis
- D-Arabinose5-phosphate <-> D-Ribulose5-phosphate in the cytosol. D-Arabinose-5-phosphate ketol-isomerase (EC 5.3.1.13), encoded by smc02268.

superpathway of phospholipid biosynthesis I (bacteria)
- Glycerol-3-phosphate + strcoa -> CoA + 1-octadecanoyl-sn-glycerol 3-phosphate in the cytosol. stearoyl-glycerol-3-phosphate O-acyltransferase (EC 2.3.1.15), encoded by smc01362 and smc01784.

Carbon fixation in photosynthetic organisms
- Glyceraldehyde3-phosphate + D-fructose-6-phosphate <-> D-Xylulose5-phosphate + D-Erythrose4-phosphate in the cytosol. D-Fructose 6-phosphate:D-glyceraldehyde-3-phosphate glycolaldehyde (EC 2.2.1.1), encoded by smc03978.

Butirosin and neomycin biosynthesis
- H+ + NADPH + FMN -> NADP + FMNH2 in the cytosol. FMNH2:NADP+ oxidoreductase (EC 1.5.1.-, 1.5.1.29, 1.5.1.38), encoded by smb20573.
- H+ + NADH + FMN -> NAD + FMNH2 in the cytosol. FMNH2:NAD+ oxidoreductase (EC 1.5.1.-, 1.5.1.29, 1.5.1.39), encoded by smb20573.

Inositol phosphate metabolism
- H2O + Inositol 1-phosphate -> H+ + Phosphate + L-Inositol in the cytosol. myo-Inositol 1-phosphate phosphahydrolase (EC 3.1.3.25), encoded by smc03994.

glycerol-3-phosphate to cytochrome bo oxidase electron transfer
- Glycerol-3-phosphate + Ubiquinone-8 -> Glycerone-phosphate + Ubiquinol-8 in the cytosol. glycerol-3-phosphate dehydrogenase (ubiquinone-8) (EC 1.1.5.3, 1.1.99.5), encoded by smc02520.

Nitrogen metabolism
- H+ + H2CO3 <-> CO2 + H2O in the cytosol. Carbonic acid hydro-lyase (EC 4.2.1.1), encoded by smc04083.

L-lysine biosynthesis I
- L-Aspartate4-semialdehyde + Pyruvate -> H+ + 2 H2O + Dihydrodipicolinate in the cytosol. L-Aspartate-4-semialdehyde hydro-lyase (adding pyruvate and (EC 4.2.1.52), encoded by smc02404.

Biotin metabolism
- PPi + Biotinyl-5-AMP <-> H+ + ATP + BIOT in the cytosol. Biotin:CoA ligase (AMP-forming) (EC 6.2.1.11, 6.3.4.10, 6.3.4.11), encoded by smc01928.
- Biotinyl-5-AMP -> AMP + Holo-[carboxylase] in the cytosol. Biotinyl-5'-AMP:apo-[carboxylase] ligase (AMP-forming) (EC 6.3.4.10, 6.3.4.11, 6.3.4.15), encoded by smc01928.

superpathway of histidine, purine, and pyrimidine biosynthesis
- Ubiquinone-8 + S-Dihydroorotate -> Ubiquinol-8 + Orotate in the cytosol. dihydoorotic acid dehydrogenase (quinone8) (EC 1.3.3.1, 1.3.5.2), encoded by smc02245.

Starch and sucrose metabolism
- ATP + Glucose-1-phosphate <-> PPi + ADPglucose in the cytosol. ATP:alpha-D-glucose-1-phosphate adenyltransferase (EC 2.7.7.27), encoded by smc03923.

Galactose metabolism
- UDP-glucose <-> UDP-galactose in the cytosol. UDPglucose 4-epimerase (EC 5.1.3.2), encoded by smc00430.

Pentose and glucuronate interconversions
- Glucose-1-phosphate + UTP <-> PPi + UDP-glucose in the cytosol. UTP:alpha-D-glucose-1-phosphate uridylyltransferase (EC 2.7.7.9), encoded by smc04023.

Phenylalanine metabolism
- L-Phenylalanine + 2-Oxoglutarate <-> L-Glutamate + Phenylpyruvate in the cytosol. L-Phenylalanine:2-oxoglutarate aminotransferase (EC 2.6.1.1, 2.6.1.5, 2.6.1.57), encoded by smc03885 and (smc02393).

Carbon fixation pathways in prokaryotes
- Fumarate + FADH2 <-> Succinate + FAD in the cytosol. Succinate:(acceptor) oxidoreductase (EC 1.3.99.1), encoded by smc02466 and smc02465 and smc02464 and smc02463.

(aminomethyl)phosphonate degradation
- H2O + PPi -> 2 H+ + 2 Phosphate in the cytosol. Pyrophosphate phosphohydrolase (EC 3.6.1.1), encoded by smc03239.

Lipid A-core biosynthesis (E. coli K-12)
- kdo2-lipid a + ADP-L-glycero-D-manno-heptose -> ADP + heptosyl-kdo2-lipidA in the cytosol. heptosyltransferase I (LPS core synthesis) (EC 2.4.-.-), encoded by unknown gene.
- ADP-L-glycero-D-manno-heptose + heptosyl-kdo2-lipidA -> ADP + heptosyl-heptosyl-kdo2-lipidA in the cytosol. heptosyltransferase II (LPS core synthesis) (EC 2.-.-.-), encoded by unknown gene.

superpathway of fatty acid biosynthesis II (plant)
- H+ + NADH + (2E)-Hexadecenoyl-[acp] -> NAD + Palmitoyl-ACP in the cytosol. enoyl-[acyl-carrier-protein] reductase (NADH) (n-C16:0) (EC 1.3.1.9), encoded by smc00005 and smc00326.

succinoglycan biosynthesis
- Undecaprenylphosphate + UDP-galactose <-> UMP + alpha-D-Galactosyl-diphosphoundecaprenol in the cytosol. UDP galactose:undecaprenyl-phosphate galactose phosphotransferase (EC 2.7.8.6), encoded by smb20946.